One subsystem of Gut microbiome atlas model msp_0011, a genome-scale metabolic model of Bacteroides thetaiotaomicron (metagenomic species pangenome msp_0011): 25 reactions.
The model file names no subsystems; reactions are grouped by the subsystem or pathway that their identifiers have in BiGG, VMH, KEGG or MetaCyc, so a group may be only a fragment of its pathway.

1. sn-Glycero-3-phosphocholine glycerophosphohydrolase, EC 3.1.4.2, 3.1.4.46
   H2O + Glycerophosphocholine -> Glycerol-3-phosphate + Choline  (cytosol)

2. sn-Glycerol-3-phosphate:(acceptor) 2-oxidoreductase, EC 1.1.99.5
   FAD + Glycerol-3-phosphate <-> Glycerone-phosphate + FADH2  (cytosol)

3. sn-Glycerol-3-phosphate:NAD+ 2-oxidoreductase, EC 1.1.1.8, 1.1.1.94, 1.1.1.261
   NADH + H+ + Glycerone-phosphate -> NAD + Glycerol-3-phosphate  (cytosol)

4. CTP:sn-glycerol-3-phosphate cytidylyltransferase, EC 2.7.7.39
   CTP + Glycerol-3-phosphate <-> PPi + CDPglycerol  (cytosol)

5. CDPdiacylglycerol:sn-glycerol-3-phosphate 3-phosphatidyltransferase, EC 2.7.8.5
   Glycerol-3-phosphate + CDP-diacylglycerol -> CMP + Phosphatidylglycerophosphate  (cytosol)

6. Phosphatidylglycerophosphate phosphohydrolase, EC 3.1.3.27
   H2O + Phosphatidylglycerophosphate -> Phosphate + H+ + Phosphatidylglycerol  (cytosol)

7. Phosphatidylglycerol cholinephosphohydrolase, EC 3.1.4.3
   H2O + Phosphatidylglycerol -> Glycerol-3-phosphate + 1,2-Diacyl-sn-glycerol  (cytosol)

8. cardiolipin synthase, EC 2.7.8.-
   2 Phosphatidylglycerol <-> Glycerol + Cardiolipin  (cytosol)

9. sn-Glycerol-3-phosphate:NADP+ 2-oxidoreductase, EC 1.1.1.261, 1.1.1.94
   NADPH + H+ + Glycerone-phosphate -> NADP + Glycerol-3-phosphate  (cytosol)

10. ATP:choline phosphotransferase, EC 2.7.1.32
   ATP + Choline -> ADP + Phosphocholine  (cytosol)

11. CTP:choline-phosphate cytidylyltransferase, EC 2.7.7.15
   CTP + Phosphocholine <-> PPi + CDPcholine  (cytosol)

12. S-Adenosyl-L-methionine:phosphodimethylethanolamine, EC 2.1.1.103
   S-Adenosyl-homocysteine + H+ + Phosphocholine -> S-Adenosyl-L-methionine + Phosphodimethylethanolamine  (cytosol)

13. S-Adenosyl-L-methionine:ethanolamine-phosphate N-methyltransferase, EC 2.1.1.103
   S-Adenosyl-L-methionine + Phosphoethanolamine -> S-Adenosyl-homocysteine + H+ + N-Methylethanolamine phosphate  (cytosol)

14. S-Adenosyl-L-methionine:phosphatidyl-N-methylethanolamine, EC 2.1.1.71
   S-Adenosyl-homocysteine + H+ + Lecithin -> S-Adenosyl-L-methionine + Phosphatidyl-N-dimethylethanolamine  (cytosol)

15. S-Adenosyl-L-methionine:methylethanolamine phosphate, EC 2.1.1.103
   S-Adenosyl-L-methionine + N-Methylethanolamine phosphate -> S-Adenosyl-homocysteine + H+ + Phosphodimethylethanolamine  (cytosol)

16. S-Adenosyl-L-methionine:phosphatidyl-N-methylethanolamine, EC 2.1.1.71
   S-Adenosyl-L-methionine + Phosphatidyl-N-methylethanolamine <-> S-Adenosyl-homocysteine + Phosphatidyl-N-dimethylethanolamine  (cytosol)

17. S-Adenosyl-L-methionine:phosphatidylethanolamine N-methyltransferase, EC 2.1.1.17
   S-Adenosyl-L-methionine + Phosphatidylethanolamine -> S-Adenosyl-homocysteine + H+ + Phosphatidyl-N-methylethanolamine  (cytosol)

18. Phosphatidylcholine cholinephosphohydrolase, EC 3.1.4.3
   H2O + Lecithin -> Phosphocholine + 1,2-Diacyl-sn-glycerol  (cytosol)

19. CTP:phosphatidate cytidyltransferase, EC 2.7.7.41
   CTP + 1,2-diacyl-sn-glycerol 3-phosphate <-> PPi + CDP-diacylglycerol  (cytosol)

20. Phsophatidyl-L-serine carboxy-lyase, EC 4.1.1.65
   H+ + ps_BS -> CO2 + Phosphatidylethanolamine  (cytosol)

21. Phosphatidylethanolamine cholinephosphohydrolase, EC 3.1.4.3
   H2O + H+ + Phosphatidylethanolamine -> Phosphoethanolamine + 1,2-Diacyl-sn-glycerol  (cytosol)

22. Phosphatidylethanolamine 1-acylhydrolase, EC 3.1.1.32
   H2O + Phosphatidylethanolamine -> Carboxylic acid + H+ + L-1-Lysophosphatidylethanolamine  (cytosol)

23. L-2-Lysophosphatidylethanolamine aldehydohydrolase, EC 3.1.1.5
   H2O + L-1-Lysophosphatidylethanolamine <-> Carboxylic acid + Glycerophosphoethanolamine  (cytosol)

24. sn-Glycero-3-phosphoethanolamine glycerophosphohydrolase, EC 3.1.4.2, 3.1.4.46
   H2O + Glycerophosphoethanolamine -> Glycerol-3-phosphate + Aminoethanol  (cytosol)

25. ATP:ethanolamine O-phosphotransferase, EC 2.7.1.82
   ATP + Aminoethanol -> ADP + Phosphoethanolamine  (cytosol)

Subsystem: Glycerophospholipid metabolism